One subsystem of AGORA2 Escherichia coli KTE157, a genome-scale metabolic model of Escherichia coli KTE157, version 2.01: 82 reactions and 75 genes.

1. Adenylate Kinase, EC 2.7.4.3
   AMP + ATP <=> 2 ADP  (cytosol)
   Genes: 1169394.3.470_17.peg

2. Adentylate Kinase (GTP), EC 2.7.4.10, 2.7.4.4
   AMP + GTP <=> ADP + GDP  (cytosol)
   Genes: 1169394.3.470_17.peg

3. Adenylate Cyclase, EC 4.6.1.1
   ATP => 3,5-cyclic AMP(1-) + Diphosphate  (cytosol)
   Genes: (WP_000281694.1 or WKC_RS05085 or WKC_RS09025) or (WKC_RS09025 or WKC_RS05085 or WP_000281694.1)

4. 3, 5-Cyclic-Nucleotide Phosphodiesterase, EC 3.1.4.17, 3.1.4.53
   3,5-cyclic AMP(1-) + H2O => AMP + H+  (cytosol)
   Genes: WKC_RS09125 or WKC_RS00835

5. ADPribose Diphosphatase, EC 3.6.1.13
   ADPribose + H2O => AMP + 2 H+ + alpha-D-Ribose 5-phosphate  (cytosol)
   Genes: WKC_RS09115 or WP_000917117.1

6. AMP nucleosidase, EC 3.2.2.4
   AMP + H2O => Adenine + alpha-D-Ribose 5-phosphate  (cytosol)
   Genes: WKC_RS14275 or WP_001060231.1

7. adenine deaminase, EC 3.5.4.2
   Adenine + H2O + H+ => Hypoxanthine + Ammonium  (cytosol)
   Genes: WKC_RS05710 or WP_001540113.1

8. hypoxanthine dehydrogenase, EC 1.17.1.4
   H2O + Hypoxanthine + NAD+ => H+ + NADH + Xanthine  (cytosol)
   Genes: WKC_RS10110 or WKC_RS10105 or WKC_RS10100

9. Purine-Nucleoside Phosphorylase (Xanthosine), EC 2.4.2.-, 2.4.2.1
   phosphate + xanthosine <=> alpha-D-Ribose 1-phosphate + Xanthine  (cytosol)
   Genes: WKC_RS01590 or WKC_RS12210 or (WP_000224879.1 or WP_000283875.1)

10. Purine-Nucleoside Phosphorylase (Adenosine), EC 2.4.2.1
   Adenosine + phosphate <=> Adenine + alpha-D-Ribose 1-phosphate  (cytosol)
   Genes: WKC_RS01590 or WKC_RS12210 or (WP_000224879.1 or WP_000283875.1)

11. Ap4A hydrolase, EC 3.6.1.41
   P(1),P(4)-bis(5-adenosyl) tetraphosphate(4-) + H2O => 2 ADP + 2 H+  (cytosol)
   Genes: WKC_RS01255

12. 3, 5-Bisphosphate Nucleotidase, EC 3.1.3.7, 3.1.3.97
   H2O + adenosine 3,5-bismonophosphate(4-) => AMP + phosphate  (cytosol)
   Genes: WKC_RS02530

13. 3,5-Cyclic-nucleotide 5-nucleotidohydrolase
   3,5-Cyclic nucleotide + H2O <=> Nucleoside 5-phosphate  (cytosol)
   Genes: WKC_RS09125 or WKC_RS00835

14. ATPcytidine 5-Phosphotransferase, EC 2.7.1.213, 2.7.1.48
   ATP + Cytidine => ADP + CMP + H+  (cytosol)
   Genes: WKC_RS13770 or WP_001295424.1 or (WKC_RS10455 or WP_000808354.1)

15. cytidine kinase (GTP), EC 2.7.1.213, 2.7.1.48
   Cytidine + GTP => CMP + GDP + H+  (cytosol)
   Genes: WKC_RS13770 or WP_001295424.1 or (WP_000808354.1 or WKC_RS10455)

16. Cytidylate Kinase (CMP), EC 2.7.4.14, 2.7.4.25
   ATP + CMP <=> ADP + CDP  (cytosol)
   Genes: WKC_RS19500 or WP_000125016.1

17. adenylate kinase (CTP)
   AMP + CTP <=> ADP + CDP  (cytosol)
   Genes: 1169394.3.470_17.peg

18. Nucleoside-Diphosphate Kinase (ATP:CDP), EC 2.7.4.6
   ATP + CDP <=> ADP + CTP  (cytosol)
   Genes: WKC_RS11740 or WP_000963841.1

19. dCTP deaminase, EC 3.5.4.13
   CTP + H2O + H+ => Ammonium + UTP  (cytosol)
   Genes: WKC_RS13775

20. CTP Synthase (NH3), EC 6.3.4.2
   ATP + Ammonium + UTP => ADP + CTP + 2 H+ + phosphate  (cytosol)
   Genes: WKC_RS10570 or (WKC_RS08445 or WP_000207680.1)

21. ribonucleoside-triphosphate reductase (CTP), EC 1.17.4.2
   CTP + Reduced thioredoxin => dCTP + H2O + Oxidized thioredoxin  (cytosol)
   Genes: WKC_RS02440

22. adenylate kinase (dCTP)
   AMP + dCTP <=> ADP + dCDP  (cytosol)
   Genes: 1169394.3.470_17.peg

23. Cytidylate Kinase (dCMP), EC 2.7.4.13, 2.7.4.14, 2.7.4.25
   ATP + dCMP <=> ADP + dCDP  (cytosol)
   Genes: WP_000125016.1 or WKC_RS19500

24. Nucleoside-Diphosphate Kinase (ATP:dCDP), EC 2.7.4.6
   ATP + dCDP <=> ADP + dCTP  (cytosol)
   Genes: WKC_RS11740 or WP_000963841.1

25. dCTP deaminase, EC 3.5.4.13
   dCTP + H2O + H+ => dUTP + Ammonium  (cytosol)
   Genes: WKC_RS13775

26. adenylate kinase (dUTP)
   AMP + dUTP <=> ADP + dUDP  (cytosol)
   Genes: 1169394.3.470_17.peg

27. Nucleoside-Diphosphate Kinase (ATP:dUDP), EC 2.7.4.6
   ATP + dUDP <=> ADP + dUTP  (cytosol)
   Genes: WKC_RS11740 or WP_000963841.1

28. ATP:dUMP Phosphotransferase, EC 3.2.1.18
   ATP + dUMP <=> ADP + dUDP  (cytosol)
   Genes: WP_001295237.1 or WKC_RS05845 or WKC_RS03210

29. UTPcytidine 5-phosphotransferase, EC 2.7.1.48
   Cytidine + UTP => CMP + H+ + UDP  (cytosol)
   Genes: WKC_RS13770 or WP_001295424.1 or (WKC_RS10455 or WP_000808354.1)

30. Nucleoside-Diphosphate Kinase (ATP:UDP), EC 2.7.4.6
   ATP + UDP <=> ADP + UTP  (cytosol)
   Genes: 1169394.3.2566_16.peg

31. ribonucleoside-triphosphate reductase (UTP), EC 1.17.4.2
   Reduced thioredoxin + UTP => dUTP + H2O + Oxidized thioredoxin  (cytosol)
   Genes: WKC_RS02440

32. Uridine triphosphate:AMP phosphotransferase, EC 2.7.4.10
   AMP + UTP <=> ADP + UDP  (cytosol)
   Genes: 1169394.3.470_17.peg

33. Ribonucleoside-Diphosphate Reductase (CDP), EC 1.17.4.1
   CDP + Reduced thioredoxin => dCDP + H2O + Oxidized thioredoxin  (cytosol)
   Genes: WKC_RS12970 or (WKC_RS11105 and WKC_RS11110 and WKC_RS11100) or WKC_RS12975

34. Deoxyguanylate Kinase (dGMP:ATP), EC 2.7.4.12, 2.7.4.13, 2.7.4.8
   ATP + dGMP <=> ADP + dGDP  (cytosol)
   Genes: (WP_001295237.1 or WKC_RS05845 or WKC_RS03210) or (WKC_RS03210 or WP_001295237.1 or WKC_RS05845)

35. adenylate kinase (dGTP)
   AMP + dGTP <=> ADP + dGDP  (cytosol)
   Genes: 1169394.3.470_17.peg

36. Nucleoside-Diphosphate Kinase (ATP:dGDP), EC 2.7.4.6
   ATP + dGDP <=> ADP + dGTP  (cytosol)
   Genes: WKC_RS11740 or WP_000963841.1

37. Nucleoside triphosphate tripolyhydrolase, EC 3.1.5.1
   dGTP + H2O => Deoxyguanosine + triphosphate(5-)  (cytosol)
   Genes: WP_000057086.1

38. adenylate kinase (Inorganic triphosphate), EC 2.7.4.3
   AMP + triphosphate(5-) <=> ADP + Diphosphate  (cytosol)
   Genes: WKC_RS21660 or WP_001313630.1

39. Deoxyuridine Kinase (ATP:Deoxyuridine), EC 2.7.1.145, 2.7.1.21
   ATP + Deoxyuridine => ADP + dUMP + H+  (cytosol)
   Genes: (WKC_RS17955 or WP_000068076.1) or WP_001173653.1

40. Thymidylate Synthase, EC 2.1.1.45
   dUMP + 5,10-Methylenetetrahydrofolate => 7,8-Dihydrofolate + dTMP  (cytosol)
   Genes: 1169394.3.2890_20.peg

41. DTMP Kinase, EC 2.7.4.12, 2.7.4.13, 2.7.4.9
   ATP + dTMP => ADP + dTDP  (cytosol)
   Genes: WP_001257002.1 or WKC_RS18595

42. adenylate kinase (dTTP)
   AMP + dTTP <=> ADP + dTDP  (cytosol)
   Genes: 1169394.3.470_17.peg

43. Nucleoside-Diphosphate Kinase (ATP:dTDP), EC 2.7.4.6
   ATP + dTDP <=> ADP + dTTP  (cytosol)
   Genes: WKC_RS11740 or WP_000963841.1

44. Deoxyuridine Phosphorylase, EC 2.4.2.1, 2.4.2.2, 2.4.2.3, 2.4.2.4
   Deoxyuridine + phosphate <=> 2-Deoxy-D-ribose 1-phosphate + uracil  (cytosol)
   Genes: WKC_RS01590 or (WP_000283875.1 or WP_000224879.1)

45. guanosine-5-triphosphate,3-diphosphate diphosphatase, EC 3.6.1.40
   Guanosine 3-diphosphate 5-triphosphate + H2O => H+ + phosphate + Guanosine 3,5-bis(diphosphate)  (cytosol)
   Genes: WP_001314257.1 or WKC_RS05225

46. guanosine-3,5-bis(diphosphate) 3-diphosphatase, EC 3.1.7.2
   H2O + Guanosine 3,5-bis(diphosphate) => GDP + Diphosphate  (cytosol)
   Genes: WKC_RS10550 or WKC_RS05835

47. Inosine hydrolase, EC 3.2.2.8
   H2O + Inosine => Hypoxanthine + D-ribose  (cytosol)
   Genes: WKC_RS01360 or WKC_RS13335

48. Nucleoside-Diphosphate Kinase (ATP:GDP), EC 2.7.4.6
   ATP + GDP <=> ADP + GTP  (cytosol)
   Genes: WKC_RS11740 or WP_000963841.1

49. Nucleoside-Diphosphate Kinase (ATP:DIDP), EC 2.7.4.6
   ATP + dIDP <=> ADP + dITP(4-)  (cytosol)
   Genes: WP_000963841.1

50. ATP:nucleoside-phosphate phosphotransferase
   ATP + Nucleoside phosphate <=> ADP + Nucleoside diphosphate  (cytosol)
   Genes: WP_001295237.1 or WKC_RS05845 or WKC_RS03210

51. 5-Nucleotidase (dAMP), EC 3.1.3.5, 3.1.3.89
   dAMP(2-) + H2O => 2-deoxyadenosine + phosphate  (cytosol)
   Genes: WKC_RS04080 or WKC_RS21630 or WKC_RS04095 or WKC_RS04090

52. Deoxyadenosine Deaminase, EC 3.5.4.4
   2-deoxyadenosine + H2O + H+ => Deoxyinosine + Ammonium  (cytosol)
   Genes: WP_001773931.1 or WKC_RS16250

53. 5-Nucleotidase (AMP), EC 3.1.3.5
   AMP + H2O => Adenosine + phosphate  (cytosol)
   Genes: WKC_RS04095 or WKC_RS04090 or WKC_RS04080 or WKC_RS21630

54. Adenosine Kinase, EC 2.7.1.20, 2.7.1.74
   Adenosine + ATP => ADP + AMP + H+  (cytosol)
   Genes: WKC_RS01000 or WP_001269524.1

55. 5-Nucleotidase (dGMP), EC 3.1.3.5, 3.1.3.89
   dGMP + H2O => Deoxyguanosine + phosphate  (cytosol)
   Genes: WKC_RS04090 or WKC_RS04095 or WKC_RS21630 or WKC_RS04080

56. 3, 5-Cyclic-Nucleotide Phosphodiesterase, EC 3.1.4.17, 3.1.4.35
   3,5-cyclic GMP(1-) + H2O => GMP + H+  (cytosol)
   Genes: WKC_RS09125 or WKC_RS00835

57. Guanylate Kinase (GMP:ATP), EC 2.7.4.8
   ATP + GMP <=> ADP + GDP  (cytosol)
   Genes: (WKC_RS03210 or WKC_RS05845 or WP_001295237.1) or (WKC_RS03210 or WP_001295237.1 or WKC_RS05845)

58. guanylate kinase (GMPdATP), EC 2.7.4.8
   dATP + GMP <=> dADP + GDP  (cytosol)
   Genes: WKC_RS03210 or WP_001295237.1 or WKC_RS05845

59. adenylate kinase (dATP)
   AMP + dATP <=> ADP + dADP  (cytosol)
   Genes: 1169394.3.470_17.peg

60. Nucleoside-Diphosphate Kinase (ATP:dADP), EC 2.7.4.6
   ATP + dADP <=> ADP + dATP  (cytosol)
   Genes: WKC_RS11740 or WP_000963841.1

61. ATP:AMP Phosphotransferase Ec:2.7.4.11
   ATP + dAMP(2-) <=> ADP + dADP  (cytosol)
   Genes: WP_001313630.1 or WKC_RS21660

62. GMP Reductase, EC 1.7.1.7
   GMP + 2 H+ + NADPH => IMP + NADP+ + Ammonium  (cytosol)
   Genes: 1169394.3.4831.peg

63. Adenylosuccinate Synthase, EC 6.3.4.4
   L-aspartate + GTP + IMP => N6-(1,2-Dicarboxyethyl)-AMP + GDP + 2 H+ + phosphate  (cytosol)
   Genes: 1169394.3.4443.peg

64. IMP Dehydrogenase, EC 1.1.1.205
   H2O + IMP + NAD+ => H+ + NADH + Xanthosine 5-phosphate  (cytosol)
   Genes: 1169394.3.2552_19.peg

65. GMP Synthase, EC 6.3.5.2
   ATP + L-glutamine + H2O + Xanthosine 5-phosphate => AMP + L-glutamate + GMP + 2 H+ + Diphosphate  (cytosol)
   Genes: 1169394.3.2553_17.peg

66. 5-Nucleotidase (GMP), EC 3.1.3.5
   GMP + H2O => Guanosine + phosphate  (cytosol)
   Genes: WKC_RS04090 or WKC_RS04095 or WKC_RS21630 or WKC_RS04080

67. Guanosine ribohydrolase, EC 3.2.2.1
   Guanosine + H2O => Guanine + D-ribose  (cytosol)
   Genes: WKC_RS01360 or WKC_RS13335

68. guanosine kinase, EC 2.7.1.73
   ATP + Guanosine => ADP + GMP + H+  (cytosol)
   Genes: WKC_RS21645

69. Guanosine Aminohydrolase, EC 3.5.4.15
   Guanosine + H2O + H+ <=> Ammonium + xanthosine  (cytosol)
   Genes: WKC_RS13965

70. Xanthosine hydrolase, EC 3.2.2.8
   H2O + xanthosine => D-ribose + Xanthine  (cytosol)
   Genes: WKC_RS13335 or WKC_RS01360

71. 5-Nucleotidase (XMP), EC 3.1.3.5
   H2O + Xanthosine 5-phosphate => phosphate + xanthosine  (cytosol)
   Genes: WKC_RS04090 or WKC_RS04095 or WKC_RS21630 or WKC_RS04080

72. Ribonucleoside-Diphosphate Reductase (ADP), EC 1.17.4.1
   ADP + Reduced thioredoxin => dADP + H2O + Oxidized thioredoxin  (cytosol)
   Genes: WKC_RS12970 or (WKC_RS11105 and WKC_RS11100 and WKC_RS11110) or WKC_RS12975

73. Ribonucleoside-Diphosphate Reductase (GDP), EC 1.17.4.1
   GDP + Reduced thioredoxin => dGDP + H2O + Oxidized thioredoxin  (cytosol)
   Genes: WKC_RS12970 or (WKC_RS11100 and WKC_RS11110 and WKC_RS11105) or WKC_RS12975

74. Ribonucleoside-Diphosphate Reductase (UDP), EC 1.17.4.1
   Reduced thioredoxin + UDP => dUDP + H2O + Oxidized thioredoxin  (cytosol)
   Genes: WKC_RS12970 or (WKC_RS11110 and WKC_RS11100 and WKC_RS11105) or WKC_RS12975

75. ribonucleoside-triphosphate reductase (ATP), EC 1.17.4.2
   ATP + Reduced thioredoxin => dATP + H2O + Oxidized thioredoxin  (cytosol)
   Genes: WKC_RS02440

76. ribonucleoside-triphosphate reductase (GTP), EC 1.17.4.2
   GTP + Reduced thioredoxin => dGTP + H2O + Oxidized thioredoxin  (cytosol)
   Genes: WKC_RS02440

77. Sulfate Adenylyltransferase, EC 2.7.7.4
   ATP + H+ + sulfate => 5-adenylyl sulfate(2-) + Diphosphate  (cytosol)
   Genes: 1169394.3.2784_9.peg or 1169394.3.2785_10.peg

78. Adenylyl-Sulfate Kinase, EC 2.7.1.25
   5-adenylyl sulfate(2-) + ATP => ADP + H+ + Phosphoadenosine phosphosulfate  (cytosol)
   Genes: 1169394.3.2783.peg

79. Thymidine Kinase (ATP:Thymidine), EC 2.7.1.145, 2.7.1.21
   ATP + Thymidine => ADP + dTMP + H+  (cytosol)
   Genes: (WKC_RS17955 or WP_000068076.1) or WP_001173653.1

80. UMP Kinase, EC 2.7.4.14, 2.7.4.22, 2.7.4.4
   ATP + UMP <=> ADP + UDP  (cytosol)
   Genes: (WKC_RS21660 or WP_001313630.1) or (WKC_RS03210 or WP_001295237.1 or WKC_RS05845)

81. ITPcytidine 5-phosphotransferase, EC 2.7.4.14
   Cytidine + ITP(3-) => CMP + H+ + IDP(3-)  (cytosol)
   Genes: (WKC_RS19500 or WP_000125016.1) or (WP_000808354.1 or WKC_RS10455)

82. Nucleoside-Diphosphate Kinase (ATP:IDP), EC 2.7.4.6
   ATP + IDP(3-) <=> ADP + ITP(3-)  (cytosol)
   Genes: WKC_RS11740 or WP_000963841.1

Subsystem: Nucleotide interconversion